AGORA2 Ralstonia pickettii 12J, a genome-scale metabolic model of Ralstonia pickettii 12J: subsystems with one or two reactions

1. 3-Hydroxypropionyl-CoA hydro-lyase
   3-hydroxypropanoyl-CoA(4-) <=> H2O + acryloyl-CoA(4-)  (cytosol)
   Genes: RPIC_RS19255 or RPIC_RS00485 or RPIC_RS19020 or RPIC_RS00770 or RPIC_RS07165 or RPIC_RS05620 or RPIC_RS01710 or RPIC_RS23245 or RPIC_RS12945 or RPIC_RS10660 or RPIC_RS01725
Subsystem: Carbon fixation pathways in prokaryotes

1. 4-Nitrophenyl phosphate phosphohydrolase, EC 3.1.3.1, 3.1.3.2, 3.1.3.41
   4-nitrophenyl phosphate(2-) + H2O => H+ + phosphate + 4-Hydroxynitrobenzene, p-Nitrophenol  (cytosol)
   Genes: RPIC_RS18115 or RPIC_RS18120
Subsystem: Aminobenzoate degradation

1. aldehyde dehydrogenase (formaldehyde, NAD), EC 1.2.1.46
   formaldehyde + H2O + NAD+ => Formate + 2 H+ + NADH  (cytosol)
Subsystem: Methane metabolism

1. Glucose-1-Phosphate Thymidylyltransferase, EC 2.7.7.24
   dTTP + D-Glucose 1-phosphate + H+ => dTDP-glucose(2-) + Diphosphate  (cytosol)
   Genes: RPIC_RS03115
2. DTDPglucose 4, 6-Dehydratase, EC 4.2.1.46
   dTDP-glucose(2-) => dTDP-4-dehydro-6-deoxy-alpha-D-glucose(2-) + H2O  (cytosol)
   Genes: RPIC_RS03120
Subsystem: Nucleotide sugar metabolism

1. glutamyl-tRNA reductase, EC 1.2.1.70
   L-Glutamyl-tRNA(Glu) + H+ + NADPH => L-Glutamate 1-semialdehyde + NADP+ + tRNA (Glu)  (cytosol)
   Genes: RPIC_RS15525
2. Glutamyl-tRNA synthetase, EC 6.1.1.17
   ATP + L-glutamate + tRNA (Glu) => AMP + L-Glutamyl-tRNA(Glu) + Diphosphate  (cytosol)
   Genes: RPIC_RS05060
Subsystem: tRNA Charging

1. GTP Cyclohydrolase I, EC 3.5.4.16
   GTP + H2O => 7,8-dihydroneopterin 3-triphosphate(4-) + Formate + H+  (cytosol)
   Genes: RPIC_RS11955
2. Tetrahydrobiopterin-4A-Carbinolamine Dehydratase
   4a-hydroxytetrahydrobiopterin => 6,7-dihydrobiopterin + H2O  (cytosol)
   Genes: RPIC_RS17600
Subsystem: Tetrahydrobiopterin metabolism

1. Carboxylic Acid Dissociation, EC 4.2.1.1
   CO2 + H2O <=> H+ + Bicarbonate  (cytosol)
   Genes: RPIC_RS00610
2. Peroxidase (Multiple Substrates), EC 1.11.1.21, 1.11.1.6, 1.11.1.7
   Hydrogen peroxide + methanol => formaldehyde + 2 H2O  (cytosol)
Subsystem: Miscellaneous

1. phosphonoacetaldehyde hydrolase, EC 3.11.1.1
   H2O + Phosphonoacetaldehyde => Acetaldehyde + phosphate  (cytosol)
   Genes: RPIC_RS22125
Subsystem: Aminophosphonate metabolism

1. Inorganic Diphosphatase, EC 3.6.1.1
   H2O + Diphosphate => H+ + 2 phosphate  (cytosol)
   Genes: RPIC_RS12630
Subsystem: Oxidative phosphorylation

1. Acetyl-CoA:acetoacetyl-CoA transferase, alpha subunit (EC 2.8.3.8), EC 2.8.3.-
   Naphthyl-2-methyl-succinic acid + Succinyl-CoA <=> Naphthyl-2-methyl-succinyl-CoA + Succinate  (cytosol)
   Genes: unknown gene and RPIC_RS01695
Subsystem: Naphthalene degradation